Unassigned in Escherichia coli MS 198 1
Subsystem of AGORA2 Escherichia coli MS 198 1, a genome-scale metabolic model of Escherichia coli MS 198 1, version 2.01. It holds 5 reactions and 8 genes.

reaction | equation | compartment | EC | gene rule | PMID
r0318i: Propanoate:CoA ligase (AMP-forming) irreversible | ATP + proton + Propionate -> Propinol adenylate + Diphosphate | cytosol | - | HMPREF9552_RS17540 or WP_000078200.1 | -
r0220: Propinol Adenylate:Coa Ligase (AMP-Forming) Ec:6.2.1.17 Ec:6.2.1.1 | Propinol adenylate + Coenzyme A <-> AMP + proton + Propanoyl-CoA | cytosol | 6.2.1.17 | HMPREF9552_RS17540 or WP_000078200.1 | -
r0339: ATP:(R)-Glycerate 3-Phosphotransferase Ec:2.7.1.31 | ATP + D-glycerate -> 3-Phospho-D-glycerate + ADP + proton | cytosol | 2.7.1.31 | (WP_001309311.1 or HMPREF9552_RS18395) or (HMPREF9552_RS18570 or HMPREF9552_RS00825 or WP_001302086.1) | -
r0422: Isocitrate:NADP+ Oxidoreductase (Decarboxylating) Ec:1.1.1.42 | Isocitrate + Nicotinamide adenine dinucleotide phosphate <-> oxalatosuccinate(3-) + proton + Nicotinamide adenine dinucleotide phosphate - reduced | cytosol | 1.1.1.42 | HMPREF9552_RS20035 | -
r0082: Oxalosuccinate:NADP+ Oxidoreductase (Decarboxylating) Ec:1.1.1.42 | oxalatosuccinate(3-) + proton -> 2-Oxoglutarate + Carbon dioxide | cytosol | 1.1.1.42 | HMPREF9552_RS20035 | -